KBase model GCF_000017145.1: Peptidoglycan biosynthesis
Organism: Sinorhizobium medicae WSM419
7 reactions and 6 genes.
The model file names no subsystems; reactions are grouped by the subsystem or pathway that their identifiers have in BiGG, VMH, KEGG or MetaCyc, so a group may be only a fragment of its pathway.

1. Undecaprenyl-diphosphate phosphohydrolase, EC 3.6.1.27
   H2O + Bactoprenyl diphosphate → Phosphate + 2 H+ + Undecaprenylphosphate  (cytosol)
   Genes: Smed_3536

2. UDPMurAc(oyl-L-Ala-D-gamma-Glu-L-Lys-D-Ala-D-Ala):undecaprenyl-phosphate phospho-N-acetylmuramoyl-pentapeptide-transferase, EC 2.7.8.13
   Undecaprenylphosphate + UDPMurAc(oyl-L-Ala-D-gamma-Glu-L-Lys-D-Ala-D-Ala) ⇌ UMP + MurAc(oyl-L-Ala-D-gamma-Glu-L-Lys-D-Ala-D-Ala)-diphospho- undecaprenol  (cytosol)
   Genes: Smed_2085

3. UDP-N-acetylmuramoyl-L-alanyl-gamma-D-glutamyl-meso-2,6-diaminopimeloyl-D-alanyl-D-alanine:undecaprenyl-phosphate phospho-N-acetylmuramoyl-pentapeptide-transferase, EC 2.7.8.13
   Undecaprenylphosphate + UDP-N-acetylmuramoyl-L-alanyl-D-glutamyl-6-carboxy-L-lysyl-D-alanyl- D-alanine ⇌ UMP + Undecaprenyl-diphospho-N-acetylmuramoyl-L-alanyl-D-glutamyl-meso-2-6-diaminopimeloyl-D-alanyl-D-alanine  (cytosol)
   Genes: Smed_2085

4. UDP-N-acetyl-D-glucosamine:undecaprenyl-diphospho-N-acetylmuramoyl-L-alanyl-gamma-D-glutamyl-meso-2,6-diaminopimeloyl-D-alanyl-D-alanine 4-beta-N-acetylglucosaminlytransferase, EC 2.4.1.227
   UDP-N-acetylglucosamine + Undecaprenyl-diphospho-N-acetylmuramoyl-L-alanyl-D-glutamyl-meso-2-6-diaminopimeloyl-D-alanyl-D-alanine ⇌ UDP + Undecaprenyl-diphospho-N-acetylmuramoyl--N-acetylglucosamine-L-ala-D-glu-meso-2-6-diaminopimeloyl-D-ala-D-ala  (cytosol)
   Genes: Smed_2082

5. Undecaprenyl-diphospho-N-acetylmuramoyl-(N-acetylglucosamine)-, EC 6.3.1.2
   ATP + NH3 + Undecaprenyl-diphospho-N-acetylmuramoyl--N-acetylglucosamine-L-ala-D-glu-meso-2-6-diaminopimeloyl-D-ala-D-ala → ADP + Phosphate + H+ + Undecaprenyl-diphospho-N-acetylmuramoyl-(N-acetylglucosamine)-L-alanyl-D-glutaminyl-meso-2,6-diaminopimeloyl-D-alanyl-D-alanine  (cytosol)
   Genes: Smed_3294 and Smed_6005 and Smed_1389

6. UDP-N-acetyl-D-glucosamine:N-acetyl-alpha-D-muramyl(oyl-L-Ala-gamma-D-Glu-L-Lys-D-Ala-D-Ala)-diphosphoundecaprenol 4-beta-N-acetylglucosaminlytransferase, EC 2.4.1.227
   UDP-N-acetylglucosamine + MurAc(oyl-L-Ala-D-gamma-Glu-L-Lys-D-Ala-D-Ala)-diphospho- undecaprenol ⇌ UDP + Undecaprenyl-diphospho-N-acetylmuramoyl-(N-acetylglucosamine)-L-alanyl-gamma-D-glutamyl-L-lysyl-D-alanyl-D-alanine  (cytosol)
   Genes: Smed_2082

7. Undecaprenyl-diphospho-N-acetylmuramoyl-(N-acetylglucosamine)-L-alanyl-gamma-D-glutamyl-L-lysyl-D-alanyl-D-alanine:ammonia ligase (ADP-forming), EC 6.3.5.-
   ATP + NH3 + Undecaprenyl-diphospho-N-acetylmuramoyl-(N-acetylglucosamine)-L-alanyl-gamma-D-glutamyl-L-lysyl-D-alanyl-D-alanine → ADP + Phosphate + H+ + Undecaprenyl-diphospho-N-acetylmuramoyl-(N-acetylglucosamine)-L-alanyl-D-isoglutaminyl-L-lysyl-D-alanyl-D-alanine  (cytosol)
   Genes: Smed_3294 and Smed_6005 and Smed_1389

Genes: Smed_2082, Smed_2085, Smed_3294, Smed_6005, Smed_1389, Smed_3536